One subsystem of AGORA2 Campylobacter jejuni subsp jejuni 1893, a genome-scale metabolic model of Campylobacter jejuni subsp jejuni 1893, version 2.01: 3 reactions and 2 genes.

1. Dimethylallyltranstransferase, EC 2.5.1.1
   Dimethylallyl diphosphate + Isopentenyl diphosphate -> Geranyl diphosphate + Diphosphate  (cytosol)
   Genes: unknown genes and CJE79_RS01880 and unknown gene
   Rhea 22411; KEGG R01658; MetaNetX MNXR97512

2. Geranyltranstransferase, EC 2.5.1.10
   Geranyl diphosphate + Isopentenyl diphosphate -> Farnesyl diphosphate + Diphosphate  (cytosol)
   Genes: unknown genes and CJE79_RS01880) or CJE79_RS01880
   Rhea 19364; KEGG R02003; MetaNetX MNXR99634

3. Farnesyltranstransferase (Trans, Trans, Cis-Geranylgeranyl Diphosphate-Generating), EC 2.5.1.-
   Farnesyl diphosphate + Isopentenyl diphosphate -> Diphosphate + trans,trans,cis-Geranylgeranyl diphosphate  (cytosol)
   Genes: CJE79_RS07590
   MetaNetX MNXR99666

Subsystem: Cholesterol metabolism